Pentose and glucuronate interconversions in Zea mays
Subsystem of all_models_refined (auz107/DS_Lab), a genome-scale metabolic model of Zea mays. It holds 14 reactions and 38 genes.
The model file names no subsystems; reactions are grouped by the subsystem or pathway that their identifiers have in BiGG, VMH, KEGG or MetaCyc, so a group may be only a fragment of its pathway.

- H2O + NADP+ + 2,5-Dioxopentanoate <-> 2 H+ + NADPH + 2-Oxoglutarate in the cytosol. 2,5-dioxopentanoate:NADP+ 5-oxidoreductase, encoded by LOC100283590 [GRMZM2G007489].
- H+ + UTP + D-Glucose 1-phosphate -> Diphosphate + UDP-glucose in the cytosol. UTP:alpha-D-glucose-1-phosphate uridylyltransferase, no gene assigned.
- H2O + NAD+ + UDP-glucose -> 4 H+ + NADH + UDP-glucuronate in the cytosol. UDP-glucose:NAD+ 6-oxidoreductase, encoded by ACR35772.
- D-Xylose <-> D-Xylulose in the cytosol. D-xylose aldose-ketose-isomerase, encoded by LOC103643134 [GRMZM2G076723].
- ATP + D-Xylulose <-> ADP + 2 H+ + D-Xylulose 5-phosphate in the cytosol. ATP:D-xylulose 5-phosphotransferase, encoded by LOC100274471 [GRMZM2G149265] or LOC103651012 [GRMZM2G119300].
- NAD+ + D-Arabitol <-> H+ + NADH + D-Xylulose in the cytosol. D-arabinitol:NAD 4-oxidoreductase, no gene assigned.
- NAD+ + 2-Dehydro-3-deoxy-D-gluconate <-> H+ + NADH + (4S)-4,6-Dihydroxy-2,5-dioxohexanoate in the cytosol. 2-Dehydro-3-deoxy-D-gluconate:NAD+ 5-oxidoreductase, encoded by LOC541913 [GRMZM2G071021].
- H2O + Pectin -> Methanol + Pectate in the cytosol. Pectin pectylhydrolase, encoded by GRMZM2G076673.
- L-Ribulose 5-phosphate <-> L-Xylulose 5-phosphate in the cytosol. L-ribulose-5-phosphate 3-epimerase; L-xylulose 5-phosphate 3-epimerase, encoded by LOC541877 [GRMZM2G009785].
- H2O + (4R,5S)-4,5,6-Trihydroxy-2,3-dioxohexanoate <-> CO2 + L-Xylonate in the cytosol. rxn03111, encoded by LOC100286018 [GRMZM2G139880].
- H2O + (4R,5S)-4,5,6-Trihydroxy-2,3-dioxohexanoate <-> CO2 + L-Lyxonate in the cytosol. rxn03274, no gene assigned.
- NAD+ + D-Arabitol <-> H+ + NADH + D-Ribulose in the cytosol. D-arabinitol:NAD+ 2-oxidoreductase (D-ribulose-forming), encoded by LOC100383599 [GRMZM2G073774] and LOC100381818 [GRMZM2G145595] and LOC100383599 [GRMZM2G152958] and LOC100383599 [GRMZM2G152958] and AC191387.3_FG009.
- H2O + Digalacturonate -> 2 D-Galacturonate in the cytosol. rxn05122, encoded by LOC100285440 [GRMZM2G027663].
- NADP+ + L-Galactonate -> H+ + NADPH + D-Galacturonate in the cytosol. rxn07491, encoded by (LOC100501810 [GRMZM2G062151] or AC209987.4_FG002 or LOC103635008 [GRMZM2G075161] or LOC100194166 [GRMZM2G159353] or LOC100194166 [GRMZM2G159353] or LOC103636404 [GRMZM2G470442] or LOC103635008 [GRMZM2G075161] or LOC100384722 [GRMZM2G143235] or LOC100194166 [GRMZM2G159353] or LOC100194166 [GRMZM2G159353] or LOC100194166 [GRMZM2G159353] or LOC100194166 [GRMZM2G159353] or LOC100194166 [GRMZM2G159353] or LOC100194166 [GRMZM2G159353] or LOC100194166 [GRMZM2G159353] or LOC100194166 [GRMZM2G159353] or LOC100194166 [GRMZM2G159353] or LOC100194166 [GRMZM2G159353] or LOC100194166 [GRMZM2G159353] or LOC100194166 [GRMZM2G159353] or LOC100194166 [GRMZM2G159353] or LOC100194166 [GRMZM2G159353] or LOC100194166 [GRMZM2G159353] or LOC100193331 [GRMZM2G103773] or LOC100194166 [GRMZM2G159353] or LOC100281654 [GRMZM2G140915] or LOC100194166 [GRMZM2G159353] or LOC100194166 [GRMZM2G159353] or LOC100194166 [GRMZM2G159353] or GRMZM2G058925 or LOC100280087 [GRMZM2G015542] or LOC103635008 [GRMZM2G075161] or LOC103638801 [GRMZM2G013956] or LOC103638801 [GRMZM2G013956] or LOC103632819 [GRMZM2G431288] or GRMZM2G013357 or GRMZM2G013357 or GRMZM2G013357 or GRMZM2G013357 or GRMZM2G013357 or GRMZM2G013357 or GRMZM2G013357 or GRMZM2G013357 or GRMZM2G013357 or LOC100193602 [GRMZM2G057086] or LOC100193602 [GRMZM2G057086] or LOC100272666 [GRMZM2G012391] or LOC100126887 [GRMZM2G167986] or LOC100501739 [GRMZM2G013082] or LOC103635008 [GRMZM2G075161] or LOC103635008 [GRMZM2G075161] or LOC100194166 [GRMZM2G159353] or LOC100194166 [GRMZM2G159353] or LOC100194166 [GRMZM2G159353] or LOC100194166 [GRMZM2G159353] or GRMZM2G013357 or LOC100193331 [GRMZM2G103773] or LOC103635008 [GRMZM2G075161] or LOC100273063 [GRMZM2G070109] or GRMZM2G013357 or LOC100194166 [GRMZM2G159353] or LOC100273463 [GRMZM2G350020]) or AC205536.3_FG003 or LOC100191305 [GRMZM2G004161] or LOC103646156 [GRMZM2G078373] or AC210173.4_FG005 or LOC100384722 [GRMZM2G143235] or N/A or LOC100193331 [GRMZM2G103773] or GRMZM2G012966.